MIT1002_MajorityRule_SEED_model (C-CoMP-STC/GEM-mit1002): Fatty acid biosynthesis
Organism: Alteromonas macleodii
31 reactions and 21 genes.
The model file names no subsystems; reactions are grouped by the subsystem or pathway that their identifiers have in BiGG, VMH, KEGG or MetaCyc, so a group may be only a fragment of its pathway.

- (R)-3-Hydroxyoctanoyl-[acyl-carrier protein] <=> H2O + (2E)-Octenoyl-[acp] in the cytosol_0. (3R)-3-Hydroxybutanoyl-[acyl-carrier-protein] hydro-lyase (EC 2.3.1.85, 2.3.1.86, 4.2.1.58), encoded by MIT1002_02041 or MIT1002_01014.
- NADH + H+ + (2E)-Octenoyl-[acp] => NAD + Octanoyl-ACP in the cytosol_0. Octanoyl acyl carrier protein malonyl CoA C acyltransferasedecarboxylating oxoacyl and enoyl reducing (EC 1.3.1.9, 2.3.1.86), encoded by MIT1002_03489.
- Octanoyl-ACP + Malonyl-acyl-carrierprotein- => CO2 + 3-oxodecanoyl-acp + ACP in the cytosol_0. Octanoyl acyl carrier protein malonyl acyl carrier protein C acyltransferase decarboxylating (EC 2.3.1.179, 2.3.1.180, 2.3.1.41), encoded by MIT1002_01731 or MIT1002_01735 or MIT1002_02538.
- NADP + (R)-3-Hydroxydecanoyl-[acyl-carrier protein] <=> NADPH + H+ + 3-oxodecanoyl-acp in the cytosol_0. (3R)-3-Hydroxydecanoyl-[acyl-carrier-protein]:NADP+ oxidoreductase (EC 1.1.1.100, 2.3.1.85, 2.3.1.86), encoded by MIT1002_01733 or MIT1002_02275 or MIT1002_02505 or MIT1002_01601.
- H+ + Malonyl-CoA + ACP <=> CoA + Malonyl-acyl-carrierprotein- in the cytosol_0. Malonyl CoA acyl carrier protein S malonyltransferase (EC 2.3.1.39, 2.3.1.85, 2.3.1.86), encoded by MIT1002_01732 or MIT1002_01734 or MIT1002_02064.
- Butyryl-ACP + Malonyl-acyl-carrierprotein- => CO2 + 3-Oxohexanoyl-[acp] + ACP in the cytosol_0. butyryl acyl carrier protein malonyl acyl carrier protein C acyltransferase decarboxylating (EC 2.3.1.179, 2.3.1.180, 2.3.1.41), encoded by MIT1002_01735 or MIT1002_01731 or MIT1002_02538.
- NADP + D-3-Hydroxyhexanoyl-[acp] <=> NADPH + 3-Oxohexanoyl-[acp] in the cytosol_0. (3R)-3-Hydroxyhexanoyl-[acyl-carrier-protein]:NADP+ oxidoreductase (EC 1.1.1.100, 2.3.1.85, 2.3.1.86), encoded by MIT1002_01601 or MIT1002_01733 or MIT1002_02505 or MIT1002_02275.
- Acetyl-CoA + ACP <=> CoA + Acetyl-ACP in the cytosol_0. acetyl-CoA:[acyl-carrier-protein] S-acetyltransferase (EC 2.3.1.179, 2.3.1.180, 2.3.1.38), encoded by MIT1002_01734 or MIT1002_02064 or MIT1002_01731 or MIT1002_01689.
- Malonyl-acyl-carrierprotein- + Acetyl-ACP => CO2 + Acetoacetyl-ACP + ACP in the cytosol_0. Acyl acyl carrier protein malonyl acyl carrier protein C acyltransferase decarboxylating (EC 2.3.1.179, 2.3.1.180, 2.3.1.41), encoded by MIT1002_02538 or MIT1002_01735 or MIT1002_01731.
- NADP + (R)-3-Hydroxybutanoyl-[acyl-carrier protein] <=> NADPH + Acetoacetyl-ACP in the cytosol_0. (3R)-3-Hydroxybutanoyl-[acyl-carrier protein]:NADP+ oxidoreductase (EC 1.1.1.100, 2.3.1.85, 2.3.1.86), encoded by MIT1002_01733 or MIT1002_02505 or MIT1002_02275 or MIT1002_01601.
- H+ + Hexanoyl-ACP + Malonyl-acyl-carrierprotein- => CO2 + 3-oxooctanoyl-acp + ACP in the cytosol_0. hexanoyl acyl carrier protein malonyl acyl carrier protein C acyltransferase decarboxylating (EC 2.3.1.179, 2.3.1.180, 2.3.1.41), encoded by MIT1002_02538 or MIT1002_01731 or MIT1002_01735.
- NADP + (R)-3-Hydroxyoctanoyl-[acyl-carrier protein] <=> NADPH + H+ + 3-oxooctanoyl-acp in the cytosol_0. (3R)-3-Hydroxyoctanoyl-[acyl-carrier-protein]:NADP+ oxidoreductase (EC 1.1.1.100, 2.3.1.85, 2.3.1.86), encoded by MIT1002_01733 or MIT1002_02275 or MIT1002_02505 or MIT1002_01601.
- Acetyl-CoA + Malonyl-acyl-carrierprotein- => CoA + CO2 + Acetoacetyl-ACP in the cytosol_0. FabH (EC 2.3.1.180), encoded by MIT1002_01731.
- Decanoyl-ACP + Malonyl-acyl-carrierprotein- => CO2 + 3-oxododecanoyl-acp + ACP in the cytosol_0. Decanoyl acyl carrier protein malonyl acyl carrier protein C acyltransferase decarboxylating (EC 2.3.1.179, 2.3.1.180, 2.3.1.41), encoded by MIT1002_02538 or MIT1002_01731 or MIT1002_01735.
- NADP + D-3-Hydroxydodecanoyl-[acp] <=> NADPH + 3-oxododecanoyl-acp in the cytosol_0. (3R)-3-Hydroxydodecanoyl-[acyl-carrier-protein]:NADP+ oxidoreductase (EC 1.1.1.100, 2.3.1.85, 2.3.1.86), encoded by MIT1002_01733 or MIT1002_02275 or MIT1002_02505 or MIT1002_01601.
- Dodecanoyl-ACP + Malonyl-acyl-carrierprotein- => CO2 + 3-oxotetradecanoyl-acp + ACP in the cytosol_0. dodecanoyl acyl carrier protein malonyl acyl carrier protein C acyltransferase decarboxylating (EC 2.3.1.179, 2.3.1.180, 2.3.1.41), encoded by MIT1002_02538 or MIT1002_01735 or MIT1002_01731.
- NADP + HMA <=> NADPH + 3-oxotetradecanoyl-acp in the cytosol_0. 3R 3 Hydroxytetradecanoyl acyl carrier protein NADP plus oxidoreductase (EC 1.1.1.100, 2.3.1.85, 2.3.1.86), encoded by MIT1002_02505 or MIT1002_02275 or MIT1002_01733 or MIT1002_01601.
- Myristoyl-ACP + Malonyl-acyl-carrierprotein- => CO2 + 3-oxohexadecanoyl-acp + ACP in the cytosol_0. Tetradecanoyl acyl carrier protein malonyl acyl carrier protein C acyltransferase decarboxylating (EC 2.3.1.179, 2.3.1.180, 2.3.1.41), encoded by MIT1002_02538 or MIT1002_01735 or MIT1002_01731.
- NADP + R-3-hydroxypalmitoyl-acyl-carrierprotein- <=> NADPH + 3-oxohexadecanoyl-acp in the cytosol_0. (3R)-3-Hydroxypalmitoyl-[acyl-carrier-protein]:NADP+ oxidoreductase (EC 1.1.1.100, 2.3.1.85, 2.3.1.86), encoded by MIT1002_01601 or MIT1002_01733 or MIT1002_02505 or MIT1002_02275.
- NADPH + H+ + 3-Oxostearoyl-[acp] <=> NADP + 3-Hydroxystearoyl-[acp] in the cytosol_0. 3oxoacyl-acp reductase (c18:0) (EC 1.1.1.100), encoded by MIT1002_01601 or MIT1002_02275 or MIT1002_02505 or MIT1002_01733.
- HMA <=> H2O + (2E)-Tetradecenoyl-[acp] in the cytosol_0. (3R)-3-Hydroxypalmitoyl-[acyl-carrier-protein] hydro-lyase (EC 2.3.1.85, 2.3.1.86, 4.2.1.59), encoded by MIT1002_02041 or MIT1002_01014.
- NADH + 2 H+ + (2E)-Tetradecenoyl-[acp] => NAD + Myristoyl-ACP in the cytosol_0. Tetradecanoyl acyl carrier protein malonyl CoA C acyltransferasedecarboxylating oxoacyl and enoyl reducing (EC 1.3.1.9, 2.3.1.86), encoded by MIT1002_03489.
- NADH + 2 H+ + (2E)-Decenoyl-[acp] => NAD + Decanoyl-ACP in the cytosol_0. Decanoyl acyl carrier protein malonyl CoA C acyltransferasedecarboxylating oxoacyl and enoyl reducing (EC 1.3.1.9, 2.3.1.86), encoded by MIT1002_03489.
- NADH + 2 H+ + But-2-enoyl-[acyl-carrier protein] => NAD + Butyryl-ACP in the cytosol_0. Butyryl acyl carrier protein malonyl CoA C acyltransferasedecarboxylating oxoacyl and enoyl reducing (EC 1.3.1.9, 2.3.1.86), encoded by MIT1002_03489.
- D-3-Hydroxyhexanoyl-[acp] <=> H2O + (2E)-Hexenoyl-[acp] in the cytosol_0. (3R)-3-Hydroxybutanoyl-[acyl-carrier-protein] hydro-lyase (EC 2.3.1.85, 2.3.1.86, 4.2.1.58), encoded by MIT1002_02041 or MIT1002_01014.
- NADH + H+ + (2E)-Hexenoyl-[acp] => NAD + Hexanoyl-ACP in the cytosol_0. Hexanoyl acyl carrier protein malonyl CoA C acyltransferasedecarboxylating oxoacyl and enoyl reducing (EC 1.3.1.9, 2.3.1.86), encoded by MIT1002_03489.
- ATP + CoA + Palmitate => PPi + AMP + H+ + Palmitoyl-CoA in the cytosol_0. Palmitate:CoA ligase (AMP-forming) (EC 6.2.1.3), encoded by MIT1002_02363 or MIT1002_02540 or MIT1002_03360 or MIT1002_02588 or MIT1002_00765 or MIT1002_02539.
- D-3-Hydroxydodecanoyl-[acp] <=> H2O + (2E)-Dodecenoyl-[acp] in the cytosol_0. (3R)-3-Hydroxybutanoyl-[acyl-carrier-protein] hydro-lyase (EC 2.3.1.85, 2.3.1.86, 4.2.1.58), encoded by MIT1002_01014 or MIT1002_02041.
- NADH + 2 H+ + (2E)-Dodecenoyl-[acp] => NAD + Dodecanoyl-ACP in the cytosol_0. Dodecanoyl acyl carrier protein malonyl CoA C acyltransferasedecarboxylating oxoacyl and enoyl reducing (EC 1.3.1.9, 2.3.1.86), encoded by MIT1002_03489.
- ATP + Acetyl-CoA + H2CO3 => ADP + Phosphate + H+ + Malonyl-CoA in the cytosol_0. Acetyl-CoA:carbon-dioxide ligase (ADP-forming) (EC 6.4.1.2), encoded by MIT1002_03942.
- NADH + H+ + (2E)-Hexadecenoyl-[acp] => NAD + hexadecanoyl-acp in the cytosol_0. Hexadecanoyl acyl carrier protein malonyl CoA C acyltransferasedecarboxylating oxoacyl and enoyl reducing (EC 1.3.1.9, 2.3.1.86), encoded by MIT1002_03489.